UDP-N-acetyl-D-glucosamine biosynthesis II in Intestinibacter bartlettii DSM 16795
Subsystem of Generated by homology with MetaCyc database (JunGeng/Microbiota-D3), a genome-scale metabolic model of Intestinibacter bartlettii DSM 16795. It holds 4 reactions and 6 genes.

- ATP + D-Glucose => ADP + D-glucose-6-phosphate + H+ in the system. glucokinase;alpha-D-glucopyranose 6-kinase;ATP:D-glucose 6-phosphotransferase;hexokinase (EC 2.7.1.1, 2.7.1.2), encoded by NQ514_RS02655 or NQ514_RS02615 or NQ514_RS02595.
- D-glucose-6-phosphate <=> beta-D-fructofuranose 6-phosphate in the system. phosphohexose isomerase;phosphoglucose isomerase;glucose-6-phosphate isomerase;Glucose-6-phosphate isomerase;glucose 6-phosphate isomerase (EC 5.3.1.9), encoded by NQ514_RS03375.
- beta-D-fructofuranose 6-phosphate + L-glutamine <=> D-Glucosamine phosphate + L-glutamate in the system. glutamine:fructose-6-phosphate amidotransferase;D-glucosamine-6-phosphate synthase;glutaminemdashfructose-6-phosphate transaminase;glucosamine:fructose-6-phosphate aminotransferase;L-glutaminemdashD-fructose-6-phosphate aminotransferase;glucosamine-fructose-6-phosphate aminotransferase (EC 2.6.1.16), encoded by glmS.
- N-acetyl-alpha-D-glucosamine 1-phosphate + H+ + UTP => diphosphate + UDP-N-acetyl-alpha-D-glucosamine in the system. UDP-N-acetylglucosamine pyrophosphorylase;N-acetylglucosamine-1-phosphate uridylyltransferase;N-acetylglucosamine-1-phosphate uridyltransferase;UDP-N-acetylglucosamine diphosphorylase (EC 2.7.7.23), encoded by glmU.

Genes: glmS, NQ514_RS02655, NQ514_RS02615, NQ514_RS02595, NQ514_RS03375, glmU